A KEGG organism pathway
Organism: Xanthomonas citri pv. citri UI7 (Prokaryotes > Bacteria > other Gammaproteobacteria > Xanthomonas)
The steps and any description are KEGG's general ones. This genome's genes are matched to them by orthology.

Reactions:
* Penicillin => 6-Aminopenicillanate. Penicillin + H2O <=> Carboxylate + 6-Aminopenicillanate (R02170, EC 3.5.1.11). Catalysed by penicillin G amidase: J159_01580, J159_00148.
* Penicillin => Penicilloic acid. Penicillin + H2O <=> Penicilloic acid (R06363, EC 3.5.2.6). Catalysed by beta-lactamase class A: J159_03319.

This pathway is Penicillin and cephalosporin biosynthesis - Xanthomonas citri pv. citri UI7.
KEGG pathway xcu00311
Class: Metabolism > Biosynthesis of other secondary metabolites
